Aminosugar metabolism in Enterococcus faecium E1392
Subsystem of AGORA2 Enterococcus faecium E1392, a genome-scale metabolic model of Enterococcus faecium E1392, version 2.01. It holds 12 reactions and 13 genes.

1. N-Acetylglucosamine Kinase, EC 2.7.1.59
   N-acetyl-D-glucosamine + ATP → N-acetyl-D-glucosamine 6-phosphate(2-) + ADP + proton  (cytosol)

2. N-Acetylglucosamine-6-Phosphate Deacetylase, EC 3.5.1.25
   N-acetyl-D-glucosamine 6-phosphate(2-) + Water → Acetate + D-Glucosamine 6-phosphate  (cytosol)
   Genes: OI1_RS07870

3. Glucosamine-6-Phosphate Deaminase, EC 3.5.99.6
   D-Glucosamine 6-phosphate + Water → D-Fructose 6-phosphate + Ammonium  (cytosol)
   Genes: OI1_RS19830

4. Glutamine-Fructose-6-Phosphate Transaminase, EC 2.6.1.16
   D-Fructose 6-phosphate + L-glutamine → D-Glucosamine 6-phosphate + L-glutamate  (cytosol)
   Genes: 1138894.3.595.peg

5. N-acetylmannosamine 6-phosphate epimerase, EC 5.1.3.9
   N-acetyl-D-mannosamine 6-phosphate(2-) ⇌ N-acetyl-D-glucosamine 6-phosphate(2-)  (cytosol)
   Genes: OI1_RS09230 or OI1_RS21595

6. N-acetylneuraminate synthase, EC 2.5.1.56, 4.1.3.19
   N-acetyl-D-mannosamine + Water + Phosphoenolpyruvate → N-acetylneuraminate + hydrogenphosphate  (cytosol)
   Genes: OI1_RS20995

7. N-Acetyl-D-Mannosamine Kinase, EC 2.7.1.60
   N-acetyl-D-mannosamine + ATP → N-acetyl-D-mannosamine 6-phosphate(2-) + ADP + proton  (cytosol)
   Genes: OI1_RS11785

8. UDP-N-Acetylglucosamine Diphosphorylase, EC 2.7.7.23
   N-Acetyl-D-glucosamine 1-phosphate + proton + UTP → Diphosphate + UDP-N-acetyl-alpha-D-glucosamine(2-)  (cytosol)
   Genes: 1138894.3.2040_5_4.peg

9. UDP-N-acetylglucosamine 2-epimerase, EC 5.1.3.14
   UDP-N-acetyl-alpha-D-glucosamine(2-) ⇌ UDP-N-acetyl-D-mannosamine  (cytosol)

10. beta-1,4-N-acetylmannosaminyltransferase, EC 2.4.1.187
   UDP-N-acetyl-D-mannosamine + Undecaprenyl diphospho N-acetyl-glucosamine ⇌ N-Acetyl-beta-D-mannosaminyl-1,4-N-acetyl-D- glucosaminyldiphosphoundecaprenol + proton + UDP  (cytosol)
   Genes: OI1_RS11405

11. UDP-N-Acetylglucosamine 4-Epimerase, EC 5.1.3.7
   UDP-N-acetyl-alpha-D-glucosamine(2-) ⇌ UDP-N-acetyl-D-galactosamine(2-)  (cytosol)
   Genes: OI1_RS21030 or OI1_RS10315

12. UDP-N-acetylglucosamine 1-carboxyvinyltransferase (EC 2.5.1.7)
   Phosphoenolpyruvate + UDP-N-acetyl-alpha-D-glucosamine(2-) ⇌ hydrogenphosphate + UDP-N-acetyl-3-O-(1-carboxyvinyl)-D-glucosamine  (cytosol)
   Genes: OI1_RS11805 or OI1_RS16895